AAA028E20 (celawson87/reverseEcology): Terpenoid backbone biosynthesis
Organism: an organism or community that the file does not name
7 reactions and 5 genes.
The model file names no subsystems; reactions are grouped by the subsystem or pathway that their identifiers have in BiGG, VMH, KEGG or MetaCyc, so a group may be only a fragment of its pathway.

- 7 Isopentenyldiphosphate + trans,trans,cis-Geranylgeranyl diphosphate => 7 PPi + Bactoprenyl diphosphate in the cytosol. di-trans,poly-cis-Decaprenyl-diphosphate:isopentenyl-diphosphate (EC 2.5.1.31), encoded by AAA028E20_CDS_12.
- Isopentenyldiphosphate + DMAPP => PPi + Geranyldiphosphate in the cytosol. Dimethylallyl-diphosphate:isopentenyl-diphosphate (EC 2.5.1.1), encoded by AAA028E20_CDS_209 and AAA028E20_CDS_209 and unknown gene and AAA028E20_CDS_209.
- Isopentenyldiphosphate + Geranyldiphosphate => PPi + Farnesyldiphosphate in the cytosol. Geranyl-diphosphate:isopentenyl-diphosphate geranyltrans-transferase (EC 2.5.1.10), encoded by AAA028E20_CDS_209 and AAA028E20_CDS_209 and unknown gene and AAA028E20_CDS_209.
- Isopentenyldiphosphate + Farnesyldiphosphate => PPi + Geranylgeranyl diphosphate in the cytosol. trans,trans-Farnesyl-diphosphate:isopentenyl-diphosphate (EC 2.5.1.29), encoded by AAA028E20_CDS_209.
- CTP + 2-C-methyl-D-erythritol4-phosphate <=> PPi + 4--cytidine5-diphospho-2-C-methyl-D-erythritol in the cytosol. CTP: 2-C-Methyl-D-erythritol 4-phosphate cytidylyltransferase (EC 2.7.7.60), encoded by AAA028E20_CDS_912.
- ATP + 4--cytidine5-diphospho-2-C-methyl-D-erythritol <=> ADP + 2-phospho-4--cytidine5-diphospho-2-C-methyl-D-erythritol in the cytosol. ATP: 4-(Cytidine 5'-diphospho)-2-C-methyl-D-erythritol (EC 2.7.1.148), encoded by AAA028E20_CDS_433.
- 2-phospho-4--cytidine5-diphospho-2-C-methyl-D-erythritol <=> CMP + 2-C-methyl-D-erythritol2-4-cyclodiphosphate in the cytosol. 2-Phospho-4-(cytidine 5'-diphospho)-2-C-methyl-D-erythritol (EC 4.6.1.12), encoded by AAA028E20_CDS_853.

Genes: AAA028E20_CDS_853, AAA028E20_CDS_209, AAA028E20_CDS_433, AAA028E20_CDS_12, AAA028E20_CDS_912